Roseibacterium-elongatum (paromita98/RECONSTRUCTION-OF-GENOME-SCALE-METABOLIC-MODEL): streptorubin B biosynthesis
Organism: Roseicyclus elongatus
59 reactions and 10 genes.

1. Dodecanoyl-[acyl-carrier protein]:malonyl-CoA C-acyltransferase(decarboxylating, oxoacyl- and enoyl-reducing), EC 1.3.1.9
   H+ + NADH + (2E)-Dodecenoyl-[acp] -> NAD + Dodecanoyl-ACP  (cytosol)
   Genes: NZ_CP004372_1_2339154_2339912 or NZ_CP004372_1_2574531_2573767 or NZ_CP004372_1_564918_566282 or NZ_CP004372_1_686405_685023

2. dodecanoyl-[acyl-carrier-protein]:malonyl-[acyl-carrier-protein] C-acyltransferase (decarboxylating), EC 2.3.1.179, 2.3.1.41
   H+ + Dodecanoyl-ACP + Malonyl-acyl-carrierprotein- -> CO2 + 3-oxotetradecanoyl-acp + ACP  (cytosol)
   Genes: NZ_CP004372_1_2315392_2316636 or NZ_CP004372_1_2337921_2339135 or NZ_CP004372_1_2444544_2443573 or NZ_CP004372_1_2865011_2863818 or NZ_CP004372_1_564918_566282 or NZ_CP004372_1_686405_685023

3. (3R)-3-Hydroxytetradecanoyl-[acyl-carrier-protein]:NADP+ oxidoreductase, EC 1.1.1.100
   NADP + HMA <-> H+ + NADPH + 3-oxotetradecanoyl-acp  (cytosol)
   Genes: NZ_CP004372_1_2314027_2314761 or NZ_CP004372_1_564918_566282 or NZ_CP004372_1_686405_685023

4. acetyl-CoA:[acyl-carrier-protein] S-acetyltransferase, EC 2.3.1.180
   Acetyl-CoA + ACP <-> CoA + Acetyl-ACP  (cytosol)
   Genes: NZ_CP004372_1_2043467_2046484 or NZ_CP004372_1_2444544_2443573 or NZ_CP004372_1_564918_566282 or NZ_CP004372_1_686405_685023

5. Acyl-[acyl-carrier-protein]:malonyl-[acyl-carrier-protein] C-acyltransferase (decarboxylating), EC 2.3.1.179, 2.3.1.41
   H+ + Malonyl-acyl-carrierprotein- + Acetyl-ACP -> CO2 + Acetoacetyl-ACP + ACP  (cytosol)
   Genes: NZ_CP004372_1_2315392_2316636 or NZ_CP004372_1_2337921_2339135 or NZ_CP004372_1_2444544_2443573 or NZ_CP004372_1_2865011_2863818 or NZ_CP004372_1_564918_566282 or NZ_CP004372_1_686405_685023

6. (3R)-3-Hydroxybutanoyl-[acyl-carrier protein]:NADP+ oxidoreductase, EC 1.1.1.100
   NADP + (R)-3-Hydroxybutanoyl-[acyl-carrier protein] <-> H+ + NADPH + Acetoacetyl-ACP  (cytosol)
   Genes: NZ_CP004372_1_2314027_2314761 or NZ_CP004372_1_564918_566282 or NZ_CP004372_1_686405_685023

7. (3R)-3-Hydroxybutanoyl-[acyl-carrier-protein] hydro-lyase, EC 4.2.1.59, 4.2.1.58, 4.2.1.60, 4.2.1.61
   (R)-3-Hydroxybutanoyl-[acyl-carrier protein] -> H2O + But-2-enoyl-[acyl-carrier protein]  (cytosol)

8. Butyryl-[acyl-carrier protein]:malonyl-CoA C-acyltransferase(decarboxylating, oxoacyl- and enoyl-reducing), EC 1.3.1.9
   H+ + NADH + But-2-enoyl-[acyl-carrier protein] -> NAD + Butyryl-ACP  (cytosol)
   Genes: NZ_CP004372_1_2339154_2339912 or NZ_CP004372_1_2574531_2573767 or NZ_CP004372_1_564918_566282 or NZ_CP004372_1_686405_685023

9. butyryl-[acyl-carrier protein]:malonyl-[acyl-carrier-protein] C-acyltransferase (decarboxylating), EC 2.3.1.179, 2.3.1.41
   H+ + Butyryl-ACP + Malonyl-acyl-carrierprotein- -> CO2 + 3-Oxohexanoyl-[acp] + ACP  (cytosol)
   Genes: NZ_CP004372_1_2315392_2316636 or NZ_CP004372_1_2337921_2339135 or NZ_CP004372_1_2444544_2443573 or NZ_CP004372_1_2865011_2863818 or NZ_CP004372_1_564918_566282 or NZ_CP004372_1_686405_685023

10. (3R)-3-Hydroxyhexanoyl-[acyl-carrier-protein]:NADP+ oxidoreductase, EC 1.1.1.100
   NADP + D-3-Hydroxyhexanoyl-[acp] <-> H+ + NADPH + 3-Oxohexanoyl-[acp]  (cytosol)
   Genes: NZ_CP004372_1_2314027_2314761 or NZ_CP004372_1_564918_566282 or NZ_CP004372_1_686405_685023

11. 3-hydroxyacyl-[acyl-carrier-protein] dehydratase (n-C4:0), EC 4.2.1.59, 4.2.1.58, 4.2.1.60, 4.2.1.61
   (R)-3-Hydroxyacyl-[acyl-carrier protein] <-> H2O + But-2-enoyl-[acyl-carrier protein]  (cytosol)

12. (3R)-3-Hydroxybutanoyl-[acyl-carrier-protein] hydro-lyase, EC 2.3.1.86
   D-3-Hydroxyhexanoyl-[acp] <-> H2O + (2E)-Hexenoyl-[acp]  (cytosol)
   Genes: NZ_CP004372_1_564918_566282 or NZ_CP004372_1_686405_685023

13. Hexanoyl-[acyl-carrier protein]:malonyl-CoA C-acyltransferase(decarboxylating, oxoacyl- and enoyl-reducing), EC 1.3.1.9
   H+ + NADH + (2E)-Hexenoyl-[acp] -> NAD + Hexanoyl-ACP  (cytosol)
   Genes: NZ_CP004372_1_2339154_2339912 or NZ_CP004372_1_2574531_2573767 or NZ_CP004372_1_564918_566282 or NZ_CP004372_1_686405_685023

14. hexanoyl-[acyl-carrier protein]:malonyl-[acyl-carrier-protein] C-acyltransferase (decarboxylating), EC 2.3.1.179, 2.3.1.41
   H+ + Hexanoyl-ACP + Malonyl-acyl-carrierprotein- -> CO2 + 3-oxooctanoyl-acp + ACP  (cytosol)
   Genes: NZ_CP004372_1_2315392_2316636 or NZ_CP004372_1_2337921_2339135 or NZ_CP004372_1_2444544_2443573 or NZ_CP004372_1_2865011_2863818 or NZ_CP004372_1_564918_566282 or NZ_CP004372_1_686405_685023

15. (3R)-3-Hydroxyoctanoyl-[acyl-carrier-protein]:NADP+ oxidoreductase, EC 1.1.1.100
   NADP + (R)-3-Hydroxyoctanoyl-[acyl-carrier protein] <-> H+ + NADPH + 3-oxooctanoyl-acp  (cytosol)
   Genes: NZ_CP004372_1_2314027_2314761 or NZ_CP004372_1_564918_566282 or NZ_CP004372_1_686405_685023

16. (3R)-3-Hydroxypalmitoyl-[acyl-carrier-protein] hydro-lyase, EC 2.3.1.86
   R-3-hydroxypalmitoyl-acyl-carrierprotein- <-> H2O + (2E)-Hexadecenoyl-[acp]  (cytosol)
   Genes: NZ_CP004372_1_564918_566282 or NZ_CP004372_1_686405_685023

17. Hexadecanoyl-[acyl-carrier protein]:malonyl-CoA C-acyltransferase(decarboxylating, oxoacyl- and enoyl-reducing), EC 1.3.1.9
   H+ + NADH + (2E)-Hexadecenoyl-[acp] -> NAD + hexadecanoyl-acp  (cytosol)
   Genes: NZ_CP004372_1_2339154_2339912 or NZ_CP004372_1_2574531_2573767 or NZ_CP004372_1_564918_566282 or NZ_CP004372_1_686405_685023

18. trans hexadecenoyl-[acp] reductase, EC 1.3.1.9
   H+ + NADH + (2E)-Hexadecenoyl-[acp] -> NAD + Palmitoyl-ACP  (cytosol)
   Genes: NZ_CP004372_1_2339154_2339912 or NZ_CP004372_1_2574531_2573767

19. 3-oxoacyl-[acyl-carrier-protein] synthase (n-C18:0), EC 2.3.1.179, 2.3.1.41
   H+ + Malonyl-acyl-carrierprotein- + Palmitoyl-ACP -> CO2 + ACP + 3-Oxooctadecanoyl-[acyl-carrier protein]  (cytosol)
   Genes: NZ_CP004372_1_2315392_2316636 or NZ_CP004372_1_2337921_2339135 or NZ_CP004372_1_2865011_2863818

20. 3-oxoacyl-[acyl-carrier-protein] reductase (n-C18:0), EC 1.1.1.100
   H+ + NADPH + 3-Oxooctadecanoyl-[acyl-carrier protein] <-> NADP + R-3-Hydroxyoctadecanoyl-acyl-carrierprotein-  (cytosol)
   Genes: NZ_CP004372_1_2314027_2314761

21. 3-hydroxyacyl-[acyl-carrier-protein] dehydratase (n-C18:0), EC 4.2.1.59, 4.2.1.58, 4.2.1.60, 4.2.1.61
   R-3-Hydroxyoctadecanoyl-acyl-carrierprotein- -> H2O + trans-octadec-2-enoyl-[acyl-carrier protein]  (cytosol)

22. (3R)-3-Hydroxybutanoyl-[acyl-carrier-protein] hydro-lyase, EC 2.3.1.86
   (R)-3-Hydroxyoctanoyl-[acyl-carrier protein] -> H2O + (2E)-Octenoyl-[acp]  (cytosol)
   Genes: NZ_CP004372_1_564918_566282 or NZ_CP004372_1_686405_685023

23. Octanoyl-[acyl-carrier protein]:malonyl-CoA C-acyltransferase(decarboxylating, oxoacyl- and enoyl-reducing), EC 1.3.1.9
   H+ + NADH + (2E)-Octenoyl-[acp] -> NAD + Octanoyl-ACP  (cytosol)
   Genes: NZ_CP004372_1_2339154_2339912 or NZ_CP004372_1_2574531_2573767 or NZ_CP004372_1_564918_566282 or NZ_CP004372_1_686405_685023

24. Octanoyl-[acyl-carrier protein]:malonyl-[acyl-carrier-protein] C-acyltransferase (decarboxylating), EC 2.3.1.179, 2.3.1.41
   H+ + Octanoyl-ACP + Malonyl-acyl-carrierprotein- -> CO2 + 3-oxodecanoyl-acp + ACP  (cytosol)
   Genes: NZ_CP004372_1_2315392_2316636 or NZ_CP004372_1_2337921_2339135 or NZ_CP004372_1_2444544_2443573 or NZ_CP004372_1_2865011_2863818 or NZ_CP004372_1_564918_566282 or NZ_CP004372_1_686405_685023

25. (3R)-3-Hydroxydecanoyl-[acyl-carrier-protein]:NADP+ oxidoreductase, EC 1.1.1.100
   H+ + NADPH + 3-oxodecanoyl-acp -> NADP + (R)-3-Hydroxydecanoyl-[acyl-carrier protein]  (cytosol)
   Genes: NZ_CP004372_1_2314027_2314761 or NZ_CP004372_1_564918_566282 or NZ_CP004372_1_686405_685023

26. (3R)-3-Hydroxybutanoyl-[acyl-carrier-protein] hydro-lyase, EC 2.3.1.86
   (R)-3-Hydroxydecanoyl-[acyl-carrier protein] <-> H2O + (2E)-Decenoyl-[acp]  (cytosol)
   Genes: NZ_CP004372_1_564918_566282 or NZ_CP004372_1_686405_685023

27. Decanoyl-[acyl-carrier protein]:malonyl-CoA C-acyltransferase(decarboxylating, oxoacyl- and enoyl-reducing), EC 1.3.1.9
   H+ + NADH + (2E)-Decenoyl-[acp] -> NAD + Decanoyl-ACP  (cytosol)
   Genes: NZ_CP004372_1_2339154_2339912 or NZ_CP004372_1_2574531_2573767 or NZ_CP004372_1_564918_566282 or NZ_CP004372_1_686405_685023

28. Decanoyl-[acyl-carrier protein]:malonyl-[acyl-carrier-protein] C-acyltransferase (decarboxylating), EC 2.3.1.179, 2.3.1.41
   H+ + Decanoyl-ACP + Malonyl-acyl-carrierprotein- -> CO2 + 3-oxododecanoyl-acp + ACP  (cytosol)
   Genes: NZ_CP004372_1_2315392_2316636 or NZ_CP004372_1_2337921_2339135 or NZ_CP004372_1_2444544_2443573 or NZ_CP004372_1_2865011_2863818 or NZ_CP004372_1_564918_566282 or NZ_CP004372_1_686405_685023

29. (3R)-3-Hydroxydodecanoyl-[acyl-carrier-protein]:NADP+ oxidoreductase, EC 1.1.1.100
   NADP + D-3-Hydroxydodecanoyl-[acp] <-> H+ + NADPH + 3-oxododecanoyl-acp  (cytosol)
   Genes: NZ_CP004372_1_2314027_2314761 or NZ_CP004372_1_564918_566282 or NZ_CP004372_1_686405_685023

30. (3R)-3-Hydroxypalmitoyl-[acyl-carrier-protein] hydro-lyase, EC 2.3.1.86
   HMA <-> H2O + (2E)-Tetradecenoyl-[acp]  (cytosol)
   Genes: NZ_CP004372_1_564918_566282 or NZ_CP004372_1_686405_685023

31. Tetradecanoyl-[acyl-carrier protein]:malonyl-CoA C-acyltransferase(decarboxylating, oxoacyl- and enoyl-reducing), EC 1.3.1.9
   H+ + NADH + (2E)-Tetradecenoyl-[acp] -> NAD + Myristoyl-ACP  (cytosol)
   Genes: NZ_CP004372_1_2339154_2339912 or NZ_CP004372_1_2574531_2573767 or NZ_CP004372_1_564918_566282 or NZ_CP004372_1_686405_685023

32. Tetradecanoyl-[acyl-carrier protein]:malonyl-[acyl-carrier-protein] C-acyltransferase (decarboxylating), EC 2.3.1.179, 2.3.1.41
   H+ + Myristoyl-ACP + Malonyl-acyl-carrierprotein- -> CO2 + 3-oxohexadecanoyl-acp + ACP  (cytosol)
   Genes: NZ_CP004372_1_2315392_2316636 or NZ_CP004372_1_2337921_2339135 or NZ_CP004372_1_2444544_2443573 or NZ_CP004372_1_2865011_2863818 or NZ_CP004372_1_564918_566282 or NZ_CP004372_1_686405_685023

33. (3R)-3-Hydroxypalmitoyl-[acyl-carrier-protein]:NADP+ oxidoreductase, EC 1.1.1.100
   NADP + R-3-hydroxypalmitoyl-acyl-carrierprotein- <-> H+ + NADPH + 3-oxohexadecanoyl-acp  (cytosol)
   Genes: NZ_CP004372_1_2314027_2314761 or NZ_CP004372_1_564918_566282 or NZ_CP004372_1_686405_685023

34. acyl-[acyl-carrier-protein]:NAD+ oxidoreductase, EC 1.3.1.9
   H+ + NADH + trans-2,3-Dehydroacyl-[acyl-carrier protein] -> NAD + Acyl-[acyl-carrier protein]  (cytosol)
   Genes: NZ_CP004372_1_2339154_2339912 or NZ_CP004372_1_2574531_2573767

35. (3R)-3-Hydroxypalmitoyl-[acyl-carrier protein] hydro-lyase, EC 4.2.1.59, 4.2.1.58, 4.2.1.60, 4.2.1.61
   R-3-hydroxypalmitoyl-acyl-carrierprotein- <-> H2O + 2-Hexadecenoyl-[acyl-carrier protein]  (cytosol)

36. rxn07579, EC 1.3.1.9
   H+ + NADH + (2E)-Octadecenoyl-[acp] -> NAD + Stearoyl-[acyl-carrier protein]  (cytosol)
   Genes: NZ_CP004372_1_2339154_2339912 or NZ_CP004372_1_2574531_2573767

37. 3-oxoacyl-[acyl-carrier-protein] synthase (n-C12:1), EC 2.3.1.179, 2.3.1.41
   H+ + Malonyl-acyl-carrierprotein- + cis-dec-3-enoyl-[acyl-carrier protein] -> CO2 + ACP + 3-oxo-cis-dodec-5-enoyl-[acyl-carrier protein]  (cytosol)
   Genes: NZ_CP004372_1_2315392_2316636 or NZ_CP004372_1_2337921_2339135 or NZ_CP004372_1_2865011_2863818

38. 3-oxoacyl-[acyl-carrier-protein] reductase (n-C12:1), EC 1.1.1.100
   H+ + NADPH + 3-oxo-cis-dodec-5-enoyl-[acyl-carrier protein] <-> NADP + (R)-3-hydroxy-cis-dodec-5-enoyl-[acyl-carrier protein]  (cytosol)
   Genes: NZ_CP004372_1_2314027_2314761

39. 3-hydroxyacyl-[acyl-carrier-protein] dehydratase (n-C12:1), EC 4.2.1.59, 4.2.1.58, 4.2.1.60, 4.2.1.61
   (R)-3-hydroxy-cis-dodec-5-enoyl-[acyl-carrier protein] -> H2O + trans-3-cis-5-dodecenoyl-[acyl-carrier protein]  (cytosol)

40. enoyl-[acyl-carrier-protein] reductase (NADH) (n-C12:1), EC 1.3.1.9
   H+ + NADH + trans-3-cis-5-dodecenoyl-[acyl-carrier protein] <-> NAD + cis-dodec-5-enoyl-[acyl-carrier protein]  (cytosol)
   Genes: NZ_CP004372_1_2339154_2339912 or NZ_CP004372_1_2574531_2573767

41. 3-oxoacyl-[acyl-carrier-protein] synthase (n-C14:1), EC 2.3.1.179, 2.3.1.41
   H+ + Malonyl-acyl-carrierprotein- + cis-dodec-5-enoyl-[acyl-carrier protein] -> CO2 + ACP + 3-oxo-cis-myristol-7-eoyl-[acyl-carrier protein]  (cytosol)
   Genes: NZ_CP004372_1_2315392_2316636 or NZ_CP004372_1_2337921_2339135 or NZ_CP004372_1_2865011_2863818

42. 3-oxoacyl-[acyl-carrier-protein] reductase (n-C14:1), EC 1.1.1.100
   H+ + NADPH + 3-oxo-cis-myristol-7-eoyl-[acyl-carrier protein] <-> NADP + (R)-3-hydroxy-cis-myristol-7-eoyl-[acyl-carrier protein]  (cytosol)
   Genes: NZ_CP004372_1_2314027_2314761

43. 3-hydroxyacyl-[acyl-carrier-protein] dehydratase (n-C14:1), EC 4.2.1.59, 4.2.1.58, 4.2.1.60, 4.2.1.61
   (R)-3-hydroxy-cis-myristol-7-eoyl-[acyl-carrier protein] -> H2O + trans-3-cis-7-myristoleoyl-[acyl-carrier protein]  (cytosol)

44. enoyl-[acyl-carrier-protein] reductase (NADH) (n-C14:1), EC 1.3.1.9
   H+ + NADH + trans-3-cis-7-myristoleoyl-[acyl-carrier protein] <-> NAD + Tetradecenoyl-ACP  (cytosol)
   Genes: NZ_CP004372_1_2339154_2339912 or NZ_CP004372_1_2574531_2573767

45. 3-oxoacyl-[acyl-carrier-protein] synthase (n-C16:1), EC 2.3.1.179, 2.3.1.41
   H+ + Malonyl-acyl-carrierprotein- + Tetradecenoyl-ACP -> CO2 + ACP + 3-oxo-cis-palm-9-eoyl-[acyl-carrier protein]  (cytosol)
   Genes: NZ_CP004372_1_2315392_2316636 or NZ_CP004372_1_2337921_2339135 or NZ_CP004372_1_2865011_2863818

46. 3-oxoacyl-[acyl-carrier-protein] reductase (n-C16:1), EC 1.1.1.100
   H+ + NADPH + 3-oxo-cis-palm-9-eoyl-[acyl-carrier protein] <-> NADP + (R)-3-hydroxy-cis-palm-9-eoyl-[acyl-carrier protein]  (cytosol)
   Genes: NZ_CP004372_1_2314027_2314761

47. 3-hydroxyacyl-[acyl-carrier-protein] dehydratase (n-C16:1), EC 4.2.1.59, 4.2.1.58, 4.2.1.60, 4.2.1.61
   (R)-3-hydroxy-cis-palm-9-eoyl-[acyl-carrier protein] -> H2O + trans-3-cis-9-palmitoleoyl-[acyl-carrier protein]  (cytosol)

48. enoyl-[acyl-carrier-protein] reductase (NADH) (n-C16:1), EC 1.3.1.9
   H+ + NADH + trans-3-cis-9-palmitoleoyl-[acyl-carrier protein] <-> NAD + Hexadecenoyl-ACP  (cytosol)
   Genes: NZ_CP004372_1_2339154_2339912 or NZ_CP004372_1_2574531_2573767

49. 3-oxoacyl-[acyl-carrier-protein] synthase (n-C18:1), EC 2.3.1.179, 2.3.1.41
   H+ + Malonyl-acyl-carrierprotein- + Hexadecenoyl-ACP -> CO2 + ACP + 3-oxo-cis-vacc-11-enoyl-[acyl-carrier protein]  (cytosol)
   Genes: NZ_CP004372_1_2315392_2316636 or NZ_CP004372_1_2337921_2339135 or NZ_CP004372_1_2865011_2863818

50. 3-oxoacyl-[acyl-carrier-protein] reductase (n-C18:1), EC 1.1.1.100
   H+ + NADPH + 3-oxo-cis-vacc-11-enoyl-[acyl-carrier protein] <-> NADP + (R)-3-hydroxy-cis-vacc-11-enoyl-[acyl-carrier protein]  (cytosol)
   Genes: NZ_CP004372_1_2314027_2314761

51. 3-hydroxyacyl-[acyl-carrier-protein] dehydratase (n-C18:1), EC 4.2.1.59, 4.2.1.58, 4.2.1.60, 4.2.1.61
   (R)-3-hydroxy-cis-vacc-11-enoyl-[acyl-carrier protein] -> H2O + trans-3-cis-11-vacceoyl-[acyl-carrier protein]  (cytosol)

52. enoyl-[acyl-carrier-protein] reductase (NADH) (n-C18:1), EC 1.3.1.9
   H+ + NADH + trans-3-cis-11-vacceoyl-[acyl-carrier protein] <-> NAD + Octadecenoyl-ACP  (cytosol)
   Genes: NZ_CP004372_1_2339154_2339912 or NZ_CP004372_1_2574531_2573767

53. beta-ketoacyl-ACP synthase (2), EC 2.3.1.180
   H+ + Acetyl-CoA + Malonyl-acyl-carrierprotein- -> CO2 + CoA + Acetoacetyl-ACP  (cytosol)
   Genes: NZ_CP004372_1_2444544_2443573

54. b-ketoacyl synthetase (Iso-C14:0), EC 2.3.1.179, 2.3.1.41
   12 H+ + 8 NADPH + 4 Malonyl-acyl-carrierprotein- + Iso-C6:0 ACP -> 4 H2O + 4 CO2 + 8 NADP + 4 ACP + Iso-C14:0 ACP  (cytosol)
   Genes: NZ_CP004372_1_2315392_2316636 or NZ_CP004372_1_2337921_2339135 or NZ_CP004372_1_2865011_2863818

55. b-ketoacyl synthetase (Iso-C15:0), EC 2.3.1.179, 2.3.1.41
   12 H+ + 8 NADPH + 4 Malonyl-acyl-carrierprotein- + Iso-C7:0 ACP -> 4 H2O + 4 CO2 + 8 NADP + 4 ACP + iso-C15:0 ACP  (cytosol)
   Genes: NZ_CP004372_1_2315392_2316636 or NZ_CP004372_1_2337921_2339135 or NZ_CP004372_1_2865011_2863818

56. b-ketoacyl synthetase (C15:0), EC 2.3.1.179, 2.3.1.41
   15 H+ + 10 NADPH + 5 Malonyl-acyl-carrierprotein- + Fatty Acid (n-C5:0 ACP) -> 5 H2O + 5 CO2 + 10 NADP + 5 ACP + pentadecanoyl-ACP (n-C15:0ACP)  (cytosol)
   Genes: NZ_CP004372_1_2315392_2316636 or NZ_CP004372_1_2337921_2339135 or NZ_CP004372_1_2865011_2863818

57. b-ketoacyl synthetase (Iso-C16:0), EC 2.3.1.179, 2.3.1.41
   15 H+ + 10 NADPH + 5 Malonyl-acyl-carrierprotein- + Iso-C6:0 ACP -> 5 H2O + 5 CO2 + 10 NADP + 5 ACP + Iso-C16:0 ACP  (cytosol)
   Genes: NZ_CP004372_1_2315392_2316636 or NZ_CP004372_1_2337921_2339135 or NZ_CP004372_1_2865011_2863818

58. b-ketoacyl synthetase (C17:0), EC 2.3.1.179, 2.3.1.41
   18 H+ + 12 NADPH + 6 Malonyl-acyl-carrierprotein- + Fatty Acid (n-C5:0 ACP) -> 6 H2O + 6 CO2 + 12 NADP + 6 ACP + heptadecanoyl-ACP (n-C17:0ACP)  (cytosol)
   Genes: NZ_CP004372_1_2315392_2316636 or NZ_CP004372_1_2337921_2339135 or NZ_CP004372_1_2865011_2863818

59. MALONYL-ACPDECARBOX-RXN, EC 2.3.1.179, 2.3.1.41
   H+ + Malonyl-acyl-carrierprotein- -> CO2 + Acetyl-ACP  (cytosol)
   Genes: NZ_CP004372_1_2315392_2316636 or NZ_CP004372_1_2337921_2339135 or NZ_CP004372_1_2865011_2863818